Path2Models BMID000000142055: Arachidonic acid metabolism
Organism: Pseudomonas denitrificans ATCC 13867
3 reactions and 7 genes.
The model assigns no subsystems; reactions are grouped by the KEGG pathway of their KEGG reaction, so a group may be only a fragment of its pathway. Arrows are two-way because the pipeline did not curate directions.

reaction | equation | compartment | EC | gene rule | PMID
MNXR17089_i: Glutathione: 15-HPETE oxidoreductase | 15(S)-HPETE(1-) + 2 glutathione <-> glutathione disulfide(2-) + H2O + 15(S)-HETE(1-) | intracellular | 1.11.1.9 | H681_15605 or H681_17950 or H681_20020 | -
MNXR60350_i: Glutathione: 5-HPETE oxidoreductase | 2 glutathione + 5(S)-HPTE <-> glutathione disulfide(2-) + H2O + 5-hydroxy-6E,8Z,11Z,14Z-icosatetraenoate | intracellular | 1.11.1.9 | H681_15605 or H681_17950 or H681_20020 | -
MNXR59551_i: (5-Glutamyl)-peptide:amino-acid 5-glutamyltransferase | H(+) + an L-amino acid + leukotriene C4 <-> 5-L-glutamyl amino acid + leukotriene D4 | intracellular | 2.3.2.2 | H681_00890 or H681_01620 or H681_04165 or H681_12625 | -